A KEGG organism pathway
Organism: Flavobacterium sp. CLA17 (Prokaryotes > Bacteria > Bacteroidota > Flavobacterium)
Genes are placed on KEGG's reference pathway by orthology. The organism may not use every step.
Only part of this genome's gene assignments is listed here.

Reaction sequence 1 (genes listed for only part of it)
1. Chorismate <=> Isochorismate. Reaction R01717.
2. Isochorismate => 2-Succinyl-5-enolpyruvyl-6-hydroxy-3-cyclohexene-1-carboxylate. Isochorismate + 2-Oxoglutarate <=> 2-Succinyl-5-enolpyruvyl-6-hydroxy-3-cyclohexene-1-carboxylate + CO2 (R08165, EC 2.2.1.9). Catalysed by 2-succinyl-5-enolpyruvyl-6-hydroxy-3-cyclohexene-1-carboxylate synthase: menD (HAV12_011745).
3. 2-Succinyl-5-enolpyruvyl-6-hydroxy-3-cyclohexene-1-carboxylate => (1R,6R)-6-Hydroxy-2-succinylcyclohexa-2,4-diene-1-carboxylate. Reaction R08166.
4. (1R,6R)-6-Hydroxy-2-succinylcyclohexa-2,4-diene-1-carboxylate => 2-Succinylbenzoate. Reaction R04031.
5. 2-Succinylbenzoate => 2-Succinylbenzoyl-CoA. Reaction R04030.
6. 2-Succinylbenzoyl-CoA <=> 1,4-Dihydroxy-2-naphthoyl-CoA. 2-Succinylbenzoyl-CoA <=> 1,4-Dihydroxy-2-naphthoyl-CoA + H2O (R07263, EC 4.1.3.36). Catalysed by naphthoate synthase: HAV12_011755.
7. 1,4-Dihydroxy-2-naphthoyl-CoA => 1,4-Dihydroxy-2-naphthoate. 1,4-Dihydroxy-2-naphthoyl-CoA + H2O <=> 1,4-Dihydroxy-2-naphthoate + CoA (R07262, EC 3.1.2.28). Catalysed by 1,4-dihydroxy-2-naphthoyl-CoA hydrolase: HAV12_007270.
8. 1,4-Dihydroxy-2-naphthoate + all-trans-Polyprenyl diphosphate => Demethylmenaquinol. all-trans-Polyprenyl diphosphate + 1,4-Dihydroxy-2-naphthoate <=> Demethylmenaquinol + Diphosphate + CO2 (R10757, EC 2.5.1.74). Catalysed by 1,4-dihydroxy-2-naphthoate polyprenyltransferase: menA (HAV12_011760).
9. Demethylmenaquinol => Menaquinol. Demethylmenaquinol + S-Adenosyl-L-methionine <=> Menaquinol + S-Adenosyl-L-homocysteine (R09736, EC 2.1.1.163). Catalysed by demethylmenaquinone methyltransferase / 2-methoxy-6-polyprenyl-1,4-benzoquinol methylase: ubiE (HAV12_021605).

Further reactions
  2-Methoxy-6-all-trans-polyprenyl-1,4-benzoquinol => 5-Methoxy-2-methyl-3-(all-trans-polyprenyl)benzene-1,4-diol. S-Adenosyl-L-methionine + 2-Methoxy-6-all-trans-polyprenyl-1,4-benzoquinol <=> S-Adenosyl-L-homocysteine + 5-Methoxy-2-methyl-3-(all-trans-polyprenyl)benzene-1,4-diol (R09737, EC 2.1.1.201). Catalysed by demethylmenaquinone methyltransferase / 2-methoxy-6-polyprenyl-1,4-benzoquinol methylase: ubiE.
  3-(4-Hydroxyphenyl)pyruvate => Homogentisate. 3-(4-Hydroxyphenyl)pyruvate + Oxygen <=> Homogentisate + CO2 (R02521, EC 1.13.11.27). Catalysed by 4-hydroxyphenylpyruvate dioxygenase: hppD (HAV12_002130).
  2-Polyprenyl-6-methoxy-1,4-benzoquinone + S-Adenosyl-L-methionine <=> 2-Polyprenyl-3-methyl-6-methoxy-1,4-benzoquinone + S-Adenosyl-L-homocysteine (R08774). Catalysed by demethylmenaquinone methyltransferase / 2-methoxy-6-polyprenyl-1,4-benzoquinol methylase: ubiE.

This pathway is Ubiquinone and other terpenoid-quinone biosynthesis - Flavobacterium sp. CLA17.
KEGG pathway flav00130
Class: Metabolism > Metabolism of cofactors and vitamins
